One subsystem of Campylobacter_jejuni_subsp__jejuni_M129_SEED_model (emmamglass/reconstructor), a genome-scale metabolic model of Campylobacter jejuni: 7 reactions and 2 genes.
The model file names no subsystems; reactions are grouped by the subsystem or pathway that their identifiers have in BiGG, VMH, KEGG or MetaCyc, so a group may be only a fragment of its pathway.

1. rxn04723, EC 1.2.1.-
   H2O + NAD + 3-Methylsalicylaldehyde <=> NADH + 2 H+ + 3-Methylsalicylate  (cytosol_0)
   Genes: fig|1349827.3.peg.1076

2. 2 naphthylmethanol NAD plus oxidoreductase, EC 1.1.1.1
   NAD + (2-Naphthyl)methanol <=> NADH + H+ + 2-Naphthaldehyde  (cytosol_0)
   Genes: fig|1349827.3.peg.1647

3. rxn04737, EC 1.2.1.-
   H2O + NAD + 2-Naphthaldehyde <=> NADH + 2 H+ + 2-Naphthoic acid  (cytosol_0)
   Genes: fig|1349827.3.peg.1076

4. salicylaldehyde:NAD+ oxidoreductase, EC 1.2.1.-, 1.2.1.65
   H2O + NAD + Salicylaldehyde <=> NADH + 2 H+ + SALC  (cytosol_0)
   Genes: fig|1349827.3.peg.1076

5. 1 hydroxymethylnaphthalene NAD plus oxidoreductase, EC 1.1.1.1
   NAD + 1-Naphthalenemethanol <=> NADH + H+ + 1-Naphthaldehyde  (cytosol_0)
   Genes: fig|1349827.3.peg.1647

6. rxn04727, EC 1.2.1.-
   H2O + NAD + 1-Naphthaldehyde <=> NADH + 2 H+ + 1-Naphthoic acid  (cytosol_0)
   Genes: fig|1349827.3.peg.1076

7. rxn04744, EC 1.2.1.-
   H2O + NAD + 4-Hydroxymethylsalicylaldehyde <=> NADH + 2 H+ + 4-Hydroxymethylsalicylate  (cytosol_0)
   Genes: fig|1349827.3.peg.1076

Subsystem: Naphthalene degradation